. (ModelSEED/MicrobiomeNotebooks): Reactions with no subsystem (part 2 of 2)
Organism: Alistipes shahii WAL 8301
269 reactions and 204 genes.

- H2O + 1,6-anhydrous-N-Acetylmuramyl-tetrapeptide <-> L-alanine-D-glutamate-meso-2,6-diaminoheptanedioate-D-alanine + 1,6-anhydrous-N-Acetylmuramate in the cytosol. anhydrous-N-Acetylmuramyl-tetrapeptide amidase, encoded by PBKEAC_11355.
- H2O + N-Acetyl-D-glucosamine(anhydrous)N-Acetylmuramyl-tetrapeptide <-> L-alanine-D-glutamate-meso-2,6-diaminoheptanedioate-D-alanine + N-Acetyl-D-glucosamine(anhydrous)N-Acetylmuramic acid in the cytosol. N-Acetyl-D-glucosamine(anhydrous)N-Acetylmuramyl-tetrapeptide amidase, encoded by PBKEAC_11355.
- H2O + N-Acetyl-D-glucosamine(anhydrous)N-Acetylmuramyl-tripeptide <-> L-alanine-D-glutamate-meso-2,6-diaminoheptanedioate + N-Acetyl-D-glucosamine(anhydrous)N-Acetylmuramic acid in the cytosol. N-Acetyl-D-glucosamine(anhydrous)N-Acetylmuramyl-tripeptide amidase, encoded by PBKEAC_11355.
- H2O + 1,6-anhydrous-N-Acetylmuramyl-tripeptide <-> L-alanine-D-glutamate-meso-2,6-diaminoheptanedioate + 1,6-anhydrous-N-Acetylmuramate in the cytosol. anhydrous-N-Acetylmuramyl-tripeptide amidase, encoded by PBKEAC_11355.
- NADH + H+ + 8-methyl-trans-dec-2-enoyl-ACP -> NAD + 8-methyl-decanoyl-ACP in the cytosol. 8-methyl-trans-dec-2-enoyl-ACP:NAD+ oxidoreductase (A-specific) (EC 1.3.1.0), encoded by PBKEAC_11620.
- NADH + H+ + 14-methyl-trans-pentadec-2-enoyl-ACP -> NAD + 14-methyl-pentadecanoyl-ACP in the cytosol. 14-methyl-trans-pentadec-2-enoyl-ACP:NAD+ oxidoreductase (A-specific) (EC 1.3.1.0), encoded by PBKEAC_11620.
- NADPH + H+ + 4-methyl-3-oxo-pentanoyl-ACP <-> NADP + 4-methyl-3-hydroxy-pentanoyl-ACP in the cytosol. 4-methyl-3-oxo-pentanoyl-ACP:NADP+ oxidoreductase (EC 1.1.1.0), encoded by PBKEAC_15070.
- NADH + H+ + 13-methyl-trans-tetra-dec-2-enoyl-ACP -> NAD + 13-methyl-tetra-decanoyl-ACP in the cytosol. 13-methyl-trans-tetra-dec-2-enoyl-ACP:NAD+ oxidoreductase (A-specific) (EC 1.3.1.0), encoded by PBKEAC_11620.
- NADPH + H+ + 10-methyl-3-oxo-undecanoyl-ACP <-> NADP + 10-methyl-3-hydroxy-undecanoyl-ACP in the cytosol. 10-methyl-3-oxo-undecanoyl-ACP:NADP+ oxidoreductase (EC 1.1.1.0), encoded by PBKEAC_15070.
- NADPH + H+ + 5-methyl-3-oxo-hexanoyl-ACP <-> NADP + 5-methyl-3-hydroxy-hexanoyl-ACP in the cytosol. 5-methyl-3-oxo-hexanoyl-ACP:NADP+ oxidoreductase (EC 1.1.1.0), encoded by PBKEAC_15070.
- 5-methyl-3-hydroxy-hexanoyl-ACP <-> H2O + 5-methyl-trans-hex-2-enoyl-ACP in the cytosol. 5-methyl-3-hydroxy-hexanoyl-ACP hydro-lyase (EC 4.2.1.0), encoded by PBKEAC_12880.
- NADH + H+ + 5-methyl-trans-hex-2-enoyl-ACP -> NAD + 5-methyl-hexanoyl-ACP in the cytosol. 5-methyl-trans-hex-2-enoyl-ACP:NAD+ oxidoreductase (A-specific) (EC 1.3.1.0), encoded by PBKEAC_11620.
- NADH + H+ + 10-methyl-trans-undec-2-enoyl-ACP -> NAD + 10-methyl-undecanoyl-ACP in the cytosol. 10-methyl-trans-undec-2-enoyl-ACP:NAD+ oxidoreductase (A-specific) (EC 1.3.1.0), encoded by PBKEAC_11620.
- NADH + H+ + 6-methyl-trans-hept-2-enoyl-ACP -> NAD + 6-methyl-heptanoyl-ACP in the cytosol. 6-methyl-trans-hept-2-enoyl-ACP:NAD+ oxidoreductase (A-specific) (EC 1.3.1.0), encoded by PBKEAC_11620.
- H+ + dATP + GMP <-> GDP + dADP in the cytosol. guanylate kinase (GMP:dATP), encoded by PBKEAC_16070.
- (R)-3-hydroxy-cis-dodec-5-enoyl-[acyl-carrier protein] <-> H2O + trans-3-cis-5-dodecenoyl-[acyl-carrier protein] in the cytosol. 3-hydroxyacyl-[acyl-carrier-protein] dehydratase (n-C12:1) (EC 4.2.1.61), encoded by PBKEAC_12880.
- CTP + 1,2-dioctadecanoyl-sn-glycerol 3-phosphate -> PPi + H+ + CDP-1,2-dioctadecanoylglycerol in the cytosol. CDP-diacylglycerol synthetase (n-C18:0) (EC 2.7.7.41), encoded by PBKEAC_03135.
- H2O + two linked disacharide pentapeptide and tetrapeptide murein units (uncrosslinked, middle of chain) <-> D-Alanine + two linked disacharide tetrapeptide murein units (uncrosslinked, middle of chain) in the cytosol. murein D,D-carboxypeptidase (murein5p4p) (periplasm) (EC 3.4.16.4), encoded by PBKEAC_14620.
- H2O + two disacharide linked murein units, pentapeptide crosslinked tetrapeptide (A2pm->D-ala) (middle of chain) <-> D-Alanine + two disacharide linked murein units, tetrapeptide corsslinked tetrapeptide (A2pm->D-ala) (middle of chain) in the cytosol. murein D,D-carboxypeptidase (murein5px4p) (periplasm) (EC 3.4.16.4), encoded by PBKEAC_14620.
- H2O + two disacharide linked murein units, tetrapeptide corsslinked tetrapeptide (A2pm->D-ala) (middle of chain) <-> two linked disacharide tetrapeptide murein units (uncrosslinked, middle of chain) in the cytosol. murein D,D-endopeptidase (murein4px4p) (periplasm), encoded by PBKEAC_14620.
- CTP + 1,2-didodecanoyl-sn-glycerol 3-phosphate -> PPi + H+ + CDP-1,2-didodecanoylglycerol in the cytosol. CDP-diacylglycerol synthetase (n-C12:0) (EC 2.7.7.41), encoded by PBKEAC_03135.
- NADPH + H+ + 7-methyl-3-oxo-octanoyl-ACP <-> NADP + 7-methyl-3-hydroxy-octanoyl-ACP in the cytosol. 7-methyl-3-oxo-octanoyl-ACP:NADP+ oxidoreductase (EC 1.1.1.0), encoded by PBKEAC_15070.
- 7-methyl-3-hydroxy-octanoyl-ACP <-> H2O + 7-methyl-trans-oct-2-enoyl-ACP in the cytosol. 7-methyl-3-hydroxy-octanoyl-ACP hydro-lyase (EC 4.2.1.0), encoded by PBKEAC_12880.
- NADH + H+ + 7-methyl-trans-oct-2-enoyl-ACP -> NAD + 7-methyl-octanoyl-ACP in the cytosol. 7-methyl-trans-oct-2-enoyl-ACP:NAD+ oxidoreductase (A-specific) (EC 1.3.1.0), encoded by PBKEAC_11620.
- H2O + NAD + Aminoacetaldehyde -> NADH + Glycine + 2 H+ in the cytosol. aldehyde dehydrogenase (aminoacetaldehyde, NAD), encoded by PBKEAC_07300 or PBKEAC_15750.
- Acetyl-CoA + Maltose -> CoA + Acetyl-maltose in the cytosol. Acetyl-CoA:maltose O-acetyltransferase (EC 2.3.1.79), encoded by PBKEAC_03215.
- H2O + Ala-Leu -> L-Alanine + L-Leucine in the cytosol. aminopeptidase (EC 3.4.13.18), encoded by PBKEAC_06650.
- 24 UDP-glucose + Myristoyllipoteichoic acid (n=24), linked, unsubstituted <-> 24 UDP + Myristoyllipoteichoic acid (n=24), linked, glucose substituted in the cytosol. myristoyl-lipoteichoic acid synthesis (n=24), linked, glucose substituted (EC 2.4.1.52), encoded by PBKEAC_08820.
- ATP + CoA + fa12 -> PPi + AMP + fa12coa in the cytosol. FACOAL170(anteiso) (EC 6.2.1.3), encoded by PBKEAC_01355 or PBKEAC_11070 or PBKEAC_15395.
- NADPH + H+ + 14-methyl-3-oxo-pentadecanoyl-ACP <-> NADP + 14-methyl-3-hydroxy-pentadecanoyl-ACP in the cytosol. 14-methyl-3-oxo-pentadecanoyl-ACP:NADP+ oxidoreductase (EC 1.1.1.0), encoded by PBKEAC_15070.
- NADP + GDP-L-rhamnose <-> NADPH + H+ + GDP-4-oxo-L-rhamnose in the cytosol. dTDP-6-deoxy-L-mannose:NADP+ 4-oxidoreductase (EC 1.1.1.133), encoded by PBKEAC_06315 or PBKEAC_14780.
- NADPH + H+ + 6-methyl-3-oxo-octanoyl-ACP <-> NADP + 6-methyl-3-hydroxy-octanoyl-ACP in the cytosol. 6-methyl-3-oxo-octanoyl-ACP:NADP+ oxidoreductase (EC 1.1.1.0), encoded by PBKEAC_15070.
- H2O + NAD + Glyoxalate <-> NADH + 2 H+ + Oxalate in the cytosol. aldehyde dehydrogenase (glyoxylate, NAD), encoded by PBKEAC_07300 or PBKEAC_15750.
- CTP + 1,2-dihexadec-9-enoyl-sn-glycerol 3-phosphate -> PPi + H+ + CDP-1,2-dihexadec-9-enoylglycerol in the cytosol. CDP-diacylglycerol synthetase (n-C16:1) (EC 2.7.7.41), encoded by PBKEAC_03135.
- CTP + 1,2-dianteisopentadecanoyl-sn-glycerol 3-phosphate -> PPi + H+ + CDP-1,2-dianteisopentadecanoylglycerol in the cytosol. anteisopentadecanoyl-phosphatidate cytidylyltransferase (EC 2.7.7.41), encoded by PBKEAC_03135.
- NADPH + H+ + 12-methyl-3-oxo-tetra-decanoyl-ACP <-> NADP + 12-methyl-3-hydroxy-tetra-decanoyl-ACP in the cytosol. 12-methyl-3-oxo-tetra-decanoyl-ACP:NADP+ oxidoreductase (EC 1.1.1.0), encoded by PBKEAC_15070.
- H2O + 2-Acyl-sn-glycero-3-phosphoglycerol tetradec-7-enoyl -> H+ + Glycerophosphoglycerol + tetradecenoate in the cytosol. Lysophospholipase L2 (2-acylglycerophosphoglycerol, n-C14:1) (EC 3.1.1.5), encoded by PBKEAC_08565 or PBKEAC_08570 or PBKEAC_09150 or PBKEAC_09155.
- NADPH + H+ + 14-methyl-3-oxo-hexa-decanoyl-ACP <-> NADP + 14-methyl-3-hydroxy-hexa-decanoyl-ACP in the cytosol. 14-methyl-3-oxo-hexa-decanoyl-ACP:NADP+ oxidoreductase (EC 1.1.1.0), encoded by PBKEAC_15070.
- 14-methyl-3-hydroxy-hexa-decanoyl-ACP <-> H2O + 14-methyl-trans-hexa-dec-2-enoyl-ACP in the cytosol. 14-methyl-3-hydroxy-hexa-decanoyl-ACP hydro-lyase (EC 4.2.1.0), encoded by PBKEAC_12880.
- NADH + H+ + 14-methyl-trans-hexa-dec-2-enoyl-ACP -> NAD + 14-methyl-hexa-decanoyl-ACP in the cytosol. 14-methyl-trans-hexa-dec-2-enoyl-ACP:NAD+ oxidoreductase (A-specific) (EC 1.3.1.0), encoded by PBKEAC_11620.
- H2O + Adenosine 3-5-bisphosphate -> Phosphate + AMP in the cytosol. Adenosine 3',5'-bisphosphate 3'-phosphohydrolase (EC 3.1.3.7), encoded by PBKEAC_12290 or PBKEAC_07230.
- 45 UDP-glucose + Prenol-45n teichoic acid <-> 45 UDP + Prenol-45n teichoic acid-glucose substituted in the cytosol. Poly(glycerol-phosphate) alpha-glucosyltransferase (EC 2.4.1.52), encoded by PBKEAC_08820.
- NADPH + H+ + 11-methyl-3-oxo-dodecanoyl-ACP <-> NADP + 11-methyl-3-hydroxy-dodecanoyl-ACP in the cytosol. 11-methyl-3-oxo-dodecanoyl-ACP:NADP+ oxidoreductase (EC 1.1.1.0), encoded by PBKEAC_15070.
- 11-methyl-3-hydroxy-dodecanoyl-ACP <-> H2O + 11-methyl-trans-dodec-2-enoyl-ACP in the cytosol. 11-methyl-3-hydroxy-dodecanoyl-ACP hydro-lyase (EC 4.2.1.0), encoded by PBKEAC_12880.
- NADH + H+ + 11-methyl-trans-dodec-2-enoyl-ACP -> NAD + 11-methyl-dodecanoyl-ACP in the cytosol. 11-methyl-trans-dodec-2-enoyl-ACP:NAD+ oxidoreductase (A-specific) (EC 1.3.1.0), encoded by PBKEAC_11620.
- NADPH + H+ + 15-methyl-3-oxo-hexa-decanoyl-ACP <-> NADP + 15-methyl-3-hydroxy-hexa-decanoyl-ACP in the cytosol. 15-methyl-3-oxo-hexa-decanoyl-ACP:NADP+ oxidoreductase (EC 1.1.1.0), encoded by PBKEAC_15070.
- 15-methyl-3-hydroxy-hexa-decanoyl-ACP <-> H2O + 15-methyl-trans-hexa-dec-2-enoyl-ACP in the cytosol. 15-methyl-3-hydroxy-hexa-decanoyl-ACP hydro-lyase (EC 4.2.1.0), encoded by PBKEAC_12880.
- NADH + H+ + 15-methyl-trans-hexa-dec-2-enoyl-ACP -> NAD + 15-methyl-hexa-decanoyl-ACP in the cytosol. 15-methyl-trans-hexa-dec-2-enoyl-ACP:NAD+ oxidoreductase (A-specific) (EC 1.3.1.0), encoded by PBKEAC_11620.
- ATP + D-Fructose -> ADP + H+ + D-fructose-6-phosphate in the cytosol. ATP:D-fructose 6-phosphotransferase (EC 2.7.1.1, 2.7.1.4), encoded by PBKEAC_11095 or PBKEAC_16155.
- D-mannose-6-phosphate <-> D-fructose-6-phosphate in the cytosol. D-mannose-6-phosphate aldose-ketose-isomerase (EC 5.3.1.8), encoded by PBKEAC_01945 or PBKEAC_01945.
- D-glucose-6-phosphate <-> D-fructose-6-phosphate in the cytosol. D-glucose-6-phosphate aldose-ketose-isomerase (EC 5.3.1.9), encoded by PBKEAC_04810.
- H+ + Octadecenoyl-ACP + 1-octadec-11-enoyl-sn-glycerol 3-phosphate -> ACP + 1,2-dioctadec-11-enoyl-sn-glycerol 3-phosphate in the cytosol. 1-octadec-7-enoyl-sn-glycerol 3-phosphate O-acyltransferase (n-C18:1) (EC 2.3.1.51), encoded by PBKEAC_13785.
- CTP + 1,2-dioctadec-11-enoyl-sn-glycerol 3-phosphate -> PPi + H+ + CDP-1,2-dioctadec-11-enoylglycerol in the cytosol. CDP-diacylglycerol synthetase (n-C18:1) (EC 2.7.7.41), encoded by PBKEAC_03135.
- CTP + 1,2-dianteisoheptadecanoyl-sn-glycerol 3-phosphate -> PPi + H+ + CDP-1,2-dianteisoheptadecanoylglycerol in the cytosol. anteisoheptadecanoyl-phosphatidate cytidylyltransferase (EC 2.7.7.41), encoded by PBKEAC_03135.
- R-3-Hydroxyoctadecanoyl-acyl-carrierprotein- <-> H2O + trans-octadec-2-enoyl-[acyl-carrier protein] in the cytosol. 3-hydroxyacyl-[acyl-carrier-protein] dehydratase (n-C18:0) (EC 4.2.1.61), encoded by PBKEAC_12880.
- NADH + H+ + trans-octadec-2-enoyl-[acyl-carrier protein] <-> NAD + Octadecanoyl-ACP in the cytosol. enoyl-[acyl-carrier-protein] reductase (NADH) (n-C18:0) (EC 1.3.1.9), encoded by PBKEAC_11620.
- ALCTT <-> 2-Oxo-3-hydroxyisovalerate in the cytosol. 2-Acetolactate methylmutase (EC 5.4.99.3), encoded by PBKEAC_01935.
- hexadecanoyl-acp + Malonyl-acyl-carrierprotein- -> CO2 + ACP + 3-Oxooctodecanoyl-ACP in the cytosol. 3-Oxooctodecanoyl-ACP:malonyl-[acyl-carrier-protein] C-acyltransferase (decarboxylating) (EC 2.3.1.0), encoded by PBKEAC_12085.
- NADPH + H+ + 3-Oxooctodecanoyl-ACP <-> NADP + 3-Hydroxyoctodecanoyl-ACP in the cytosol. 3-Hydroxyoctodecanoyl-ACP:NADP+ oxidoreductase (EC 1.1.1.0), encoded by PBKEAC_15070 or PBKEAC_15070 or PBKEAC_02920 or PBKEAC_10400.
- 3-Hydroxyoctodecanoyl-ACP <-> H2O + trans-Octodec-2-enoyl-ACP in the cytosol. trans-Octodec-2-enoyl-ACP hydro-lyase (EC 4.2.1.0), encoded by PBKEAC_12880.
- NADH + H+ + trans-Octodec-2-enoyl-ACP -> NAD + Octodecanoyl-ACP in the cytosol. trans-Octodec-2-enoyl-ACP:NAD+ oxidoreductase (A-specific) (EC 1.3.1.0), encoded by PBKEAC_11620.
- NADPH + H+ + 9-methyl-3-oxo-decanoyl-ACP <-> NADP + 9-methyl-3-hydroxy-decanoyl-ACP in the cytosol. 9-methyl-3-oxo-decanoyl-ACP:NADP+ oxidoreductase (EC 1.1.1.0), encoded by PBKEAC_15070.
- 0.516638 dATP + 0.516638 dCTP + 0.516638 dGTP + 0.516638 TTP -> DNA + 2.06655 PPi in the cytosol. DNA synthesis, encoded by PBKEAC_07990 and PBKEAC_15220 and PBKEAC_00005 and (PBKEAC_01820 or PBKEAC_02455 or PBKEAC_05660 or PBKEAC_14180) and PBKEAC_01010 and PBKEAC_14960 and PBKEAC_07100 and (PBKEAC_02955 or PBKEAC_05385 or PBKEAC_13335) and PBKEAC_15160 and (PBKEAC_04005 or PBKEAC_07025) and PBKEAC_13835 and PBKEAC_02455 and PBKEAC_09355 and PBKEAC_10805.
- H2O + 2-Acyl-sn-glycero-3-phosphoethanolamine tetradec-7-enoyl -> H+ + Glycerophosphoethanolamine + tetradecenoate in the cytosol. Lysophospholipase L2 (2-acylglycerophosphoethanolamine, n-C14:1) (EC 3.1.1.5), encoded by PBKEAC_08565 or PBKEAC_08570 or PBKEAC_09150 or PBKEAC_09155.
- ATP + CoA + fa1 -> PPi + AMP + fa1coa in the cytosol. FACOAL140(ISO) (EC 6.2.1.3), encoded by PBKEAC_01355 or PBKEAC_11070 or PBKEAC_15395.
- 24 UDP-glucose + Isotetradecanoyllipoteichoic acid (n=24), linked, unsubstituted <-> 24 UDP + Isotetradecanoyllipoteichoic acid (n=24), linked, glucose substituted in the cytosol. isotetradecanoyl-lipoteichoic acid synthesis (n=24), linked, glucose substituted (EC 2.4.1.52), encoded by PBKEAC_08820.
- CTP + 1,2-dihexadecanoyl-sn-glycerol 3-phosphate -> PPi + H+ + CDP-1,2-dihexadecanoylglycerol in the cytosol. CDP-diacylglycerol synthetase (n-C16:0) (EC 2.7.7.41), encoded by PBKEAC_03135.
- NADH + H+ + 9-methyl-trans-dec-2-enoyl-ACP -> NAD + 9-methyl-decanoyl-ACP in the cytosol. 9-methyl-trans-dec-2-enoyl-ACP:NAD+ oxidoreductase (A-specific) (EC 1.3.1.0), encoded by PBKEAC_11620.
- NADH + H+ + 4-methyl-trans-pent-2-enoyl-ACP -> NAD + 4-methyl-pentanoyl-ACP in the cytosol. 4-methyl-trans-pent-2-enoyl-ACP:NAD+ oxidoreductase (A-specific) (EC 1.3.1.0), encoded by PBKEAC_11620.
- NADH + H+ + 12-methyl-trans-tridec-2-enoyl-ACP -> NAD + 12-methyl-tridecanoyl-ACP in the cytosol. 12-methyl-trans-tridec-2-enoyl-ACP:NAD+ oxidoreductase (A-specific) (EC 1.3.1.0), encoded by PBKEAC_11620.
- H2O + Glycerone-phosphate -> Phosphate + Glycerone in the cytosol. Glycerone phosphate phosphohydrolase (alkaline optimum) (EC 3.1.3.1, 3.1.3.2), encoded by PBKEAC_02135.
- ATP + CoA + fa11 -> PPi + AMP + fa11coa in the cytosol. FACOAL170(ISO) (EC 6.2.1.3), encoded by PBKEAC_01355 or PBKEAC_11070 or PBKEAC_15395.
- H2O + H+ + L-2-Lysophosphatidylethanolamine -> Glycerophosphoethanolamine + ocdca in the cytosol. Lysophospholipase L1 (2-acylglycerophosphoethanolamine, n-C18:0) (periplasm) (EC 3.1.1.5), encoded by PBKEAC_08565 or PBKEAC_08570 or PBKEAC_09150 or PBKEAC_09155.
- 24 UDP-glucose + Isohexadecanoyllipoteichoic acid (n=24), linked, unsubstituted <-> 24 UDP + Isohexadecanoyllipoteichoic acid (n=24), linked, glucose substituted in the cytosol. isohexadecanoyl-lipoteichoic acid synthesis (n=24), linked, glucose substituted (EC 2.4.1.52), encoded by PBKEAC_08820.
- ATP + CoA + fa3 -> PPi + AMP + fa3coa in the cytosol. FACOAL150(ISO) (EC 6.2.1.3), encoded by PBKEAC_01355 or PBKEAC_11070 or PBKEAC_15395.
- CTP + 1,2-diisopentadecanoyl-sn-glycerol 3-phosphate -> PPi + H+ + CDP-1,2-diisopentadecanoylglycerol in the cytosol. isopentadecanoyl-phosphatidate cytidylyltransferase (EC 2.7.7.41), encoded by PBKEAC_03135.
- NAD + Dihydrolipoamide <-> NADH + H+ + Lipoamide in the cytosol. Dihydrolipoamide:NAD+ oxidoreductase (EC 1.8.1.4), encoded by PBKEAC_16115.
- H2O + 2-tetradec-7-enoyl-sn-glycerol 3-phosphate -> 2 H+ + Glycerol-3-phosphate + tetradecenoate in the cytosol. Lysophospholipase L2 (2-acylglycerophosphotidate, n-C14:1) (EC 3.1.1.5), encoded by PBKEAC_08565 or PBKEAC_08570 or PBKEAC_09150 or PBKEAC_09155.
- H2O + three disacharide linked murein units (tetrapeptide crosslinked tetrapeptide (A2pm->D-ala) & tetrapeptide corsslinked tetrapeptide (A2pm->D-ala)) (middle of chain) <-> three disacharide linked murein units (tetrapeptide crosslinked tetrapeptide (A2pm->D-ala), one uncrosslinked tetrapaptide) (middle of chain) in the cytosol. murein D,D-endopeptidase (murein4px4px4p) (periplasm), encoded by PBKEAC_14620.
- CoA + Indolepyruvate + Oxidizedferredoxin <-> CO2 + S-2-(Indol-3-yl)acetyl-CoA + Reducedferredoxin in the cytosol. 3-(indol-3-yl)pyruvate:ferredoxin oxidoreductase (decarboxylating,CoA-indole-acetylating) (EC 1.2.7.8), encoded by PBKEAC_10635 and PBKEAC_10640.
- NADPH + H+ + 6-methyl-3-oxo-heptanoyl-ACP <-> NADP + 6-methyl-3-hydroxy-heptanoyl-ACP in the cytosol. 6-methyl-3-oxo-heptanoyl-ACP:NADP+ oxidoreductase (EC 1.1.1.0), encoded by PBKEAC_15070.
- NADH + H+ + 8-methyl-trans-non-2-enoyl-ACP -> NAD + 8-methyl-nonanoyl-ACP in the cytosol. 8-methyl-trans-non-2-enoyl-ACP:NAD+ oxidoreductase (A-specific) (EC 1.3.1.0), encoded by PBKEAC_11620.
- Undecaprenyl-diphospho-N-acetylmuramoyl--N-acetylglucosamine-L-ala-D-glu-meso-2-6-diaminopimeloyl-D-ala-D-ala + Peptidoglycan polymer (n-1 subunits) <-> Bactoprenyl diphosphate + Peptidoglycan polymer (n subunits) in the cytosol. Peptidoglycan subunit synthesis, encoded by PBKEAC_05250 or PBKEAC_09855.
- 0.400316 CTP + 0.645033 GTP + 0.432248 UTP + 0.524271 ATP -> mRNA + 2.00187 PPi in the cytosol. mRNA synthesis, encoded by PBKEAC_12090 and PBKEAC_12865 and PBKEAC_08155 and PBKEAC_10925 and (PBKEAC_04345 or PBKEAC_04350) and PBKEAC_04895 and PBKEAC_06620.
- (R)-3-hydroxy-cis-myristol-7-eoyl-[acyl-carrier protein] <-> H2O + trans-3-cis-7-myristoleoyl-[acyl-carrier protein] in the cytosol. 3-hydroxyacyl-[acyl-carrier-protein] dehydratase (n-C14:1) (EC 4.2.1.61), encoded by PBKEAC_12880.
- NADPH + H+ + 8-methyl-3-oxo-decanoyl-ACP <-> NADP + 8-methyl-3-hydroxy-decanoyl-ACP in the cytosol. 8-methyl-3-oxo-decanoyl-ACP:NADP+ oxidoreductase (EC 1.1.1.0), encoded by PBKEAC_15070.
- NADPH + H+ + 4-methyl-3-oxo-hexanoyl-ACP <-> NADP + 4-methyl-3-hydroxy-hexanoyl-ACP in the cytosol. 4-methyl-3-oxo-hexanoyl-ACP:NADP+ oxidoreductase (EC 1.1.1.0), encoded by PBKEAC_15070.
- 4-methyl-3-hydroxy-hexanoyl-ACP <-> H2O + 4-methyl-trans-hex-2-enoyl-ACP in the cytosol. 4-methyl-3-hydroxy-hexanoyl-ACP hydro-lyase (EC 4.2.1.0), encoded by PBKEAC_12880.
- NADH + H+ + 4-methyl-trans-hex-2-enoyl-ACP -> NAD + 4-methyl-hexanoyl-ACP in the cytosol. 4-methyl-trans-hex-2-enoyl-ACP:NAD+ oxidoreductase (A-specific) (EC 1.3.1.0), encoded by PBKEAC_11620.
- 24 UDP-glucose + Stearoyllipoteichoic acid (n=24), linked, unsubstituted <-> 24 UDP + Stearoyllipoteichoic acid (n=24), linked, glucose substituted in the cytosol. stearoyl-lipoteichoic acid synthesis (n=24), linked, glucose substituted (EC 2.4.1.52), encoded by PBKEAC_08820.
- NADP + Protein dithiol <-> NADPH + H+ + Protein disulfide in the cytosol. protein-dithiol:NADP+ oxidoreductase (EC 1.8.1.8), encoded by PBKEAC_04295.
- CTP + 1,2-diisoheptadecanoyl-sn-glycerol 3-phosphate -> PPi + H+ + CDP-1,2-diisoheptadecanoylglycerol in the cytosol. isoheptadecanoyl-phosphatidate cytidylyltransferase (EC 2.7.7.41), encoded by PBKEAC_03135.
- NADPH + H+ + 10-methyl-3-oxo-dodecanoyl-ACP <-> NADP + 10-methyl-3-hydroxy-dodecanoyl-ACP in the cytosol. 10-methyl-3-oxo-dodecanoyl-ACP:NADP+ oxidoreductase (EC 1.1.1.0), encoded by PBKEAC_15070.
- 10-methyl-3-hydroxy-dodecanoyl-ACP <-> H2O + 10-methyl-trans-dodec-2-enoyl-ACP in the cytosol. 10-methyl-3-hydroxy-dodecanoyl-ACP hydro-lyase (EC 4.2.1.0), encoded by PBKEAC_12880.
- NADH + H+ + 10-methyl-trans-dodec-2-enoyl-ACP -> NAD + 10-methyl-dodecanoyl-ACP in the cytosol. 10-methyl-trans-dodec-2-enoyl-ACP:NAD+ oxidoreductase (A-specific) (EC 1.3.1.0), encoded by PBKEAC_11620.
- NADPH + H+ + 12-methyl-3-oxo-tridecanoyl-ACP <-> NADP + 12-methyl-3-hydroxy-tridecanoyl-ACP in the cytosol. 12-methyl-3-oxo-tridecanoyl-ACP:NADP+ oxidoreductase (EC 1.1.1.0), encoded by PBKEAC_15070.
- H2O + TTP -> PPi + 2 H+ + dTMP in the cytosol. Nucleoside triphosphate pyrophosphorylase (dttp) (EC 3.6.1.-), encoded by PBKEAC_15355.
- NAD + 4-(Phosphonooxy)-threonine -> NADH + CO2 + 3-Amino-2-oxopropyl phosphate in the cytosol. 4-(phosphonooxy)threonine:NAD oxidoreductase (EC 1.1.1.262), encoded by PBKEAC_09400.
- 2 ATP + Reduced-Flavoproteins + 2 Cbi(II) <-> 3 H+ + 2 Triphosphate + 2 Adenosyl cobinamide + Oxidized-Flavoproteins in the cytosol. [c0] (EC 2.5.1.17), encoded by PBKEAC_15700 or PBKEAC_00265.
- AMP + Triphosphate <-> ADP + PPi in the cytosol. adenylate kinase (Inorganic triphosphate), encoded by PBKEAC_09515.
- Isopentenyldiphosphate + trans,trans,cis-Geranylgeranyl diphosphate -> PPi + H+ + ditrans,dicis-Pentaprenyl diphosphate in the cytosol. trans,trans,cis-geranylgeranyl-diphosphate:isopentenyl-diphosphategeranylgeranylcistransferase (EC 2.5.1.-, 2.5.1.31), encoded by PBKEAC_04915.
- Isopentenyldiphosphate + ditrans,dicis-Pentaprenyl diphosphate -> PPi + H+ + ditrans,tricis-Hexaprenyl diphosphate in the cytosol. ditrans,dicis-pentaprenyl-diphosphate:isopentenyl-diphosphatepentaprenylcistransferase (EC 2.5.1.-, 2.5.1.31), encoded by PBKEAC_04915.
- Isopentenyldiphosphate + ditrans,tricis-Hexaprenyl diphosphate -> PPi + H+ + ditrans,tetracis-Heptaprenyl diphosphate in the cytosol. ditrans,tricis-hexaprenyl-diphosphate:isopentenyl-diphosphatehexaprenylcistransferase (EC 2.5.1.-, 2.5.1.31), encoded by PBKEAC_04915.
- Isopentenyldiphosphate + ditrans,tetracis-Heptaprenyl diphosphate -> PPi + H+ + ditrans,pentacis-Octaprenyl diphosphate in the cytosol. ditrans,tetracis-heptaprenyl-diphosphate:isopentenyl-diphosphateheptaprenylcistransferase (EC 2.5.1.-, 2.5.1.31), encoded by PBKEAC_04915.
- Isopentenyldiphosphate + ditrans,pentacis-Octaprenyl diphosphate -> PPi + H+ + ditrans,hexacis-Nonaprenyl diphosphate in the cytosol. ditrans,pentacis-octaprenyl-diphosphate:isopentenyl-diphosphateoctaprenylcistransferase (EC 2.5.1.-, 2.5.1.31), encoded by PBKEAC_04915.
- Isopentenyldiphosphate + ditrans,hexacis-Nonaprenyl diphosphate -> PPi + H+ + all trans Decaprenyl diphosphate in the cytosol. ditrans,hexacis-nonaprenyl-diphosphate:isopentenyl-diphosphatenonaprenylcistransferase (EC 2.5.1.-, 2.5.1.31), encoded by PBKEAC_04915.
- Isopentenyldiphosphate + all trans Decaprenyl diphosphate -> PPi + H+ + Bactoprenyl diphosphate in the cytosol. di-trans,poly-cis-decaprenyl-diphosphate:isopentenyl-diphosphate undecaprenylcistransferase (EC 2.5.1.-, 2.5.1.31), encoded by PBKEAC_04915.
- H2O + 5-Hydroxyisourate -> CO2 + H+ + (R)-Allantoin in the cytosol. rxn04132, no gene assigned.
- H2O + ATP + H+ -> NH3 + ITP in the cytosol. ATP aminohydrolase (EC 3.5.4.18), no gene assigned.
- H2O + 5-Hydroxyisourate -> CO2 + H+ + Allantoin in the cytosol. rxn04133, no gene assigned.
- NH3 + Glyoxalate -> H2O + Iminoglycine in the cytosol. RXN-13329, no gene assigned.
- Enterobactin + fe3 <-> Fe-enterochlin in the extracellular. enterobactin Fe(III) binding (spontaneous), no gene assigned.
- NADH + H+ + 2-C-methyl-D-erythritol2-4-cyclodiphosphate -> H2O + NAD + 1-Hydroxy-2-methyl-2-butenyl 4-diphosphate in the cytosol. 2C-methyl-D-erythritol 2,4 cyclodiphosphate dehydratase, no gene assigned.
- N-Acetyl-D-glucosamine1-phosphate + 2 H+ + UMP -> H2O + UDP-N-acetylglucosamine in the cytosol. UDP-N-acetyl-D-glucosamine pyrophosphohydrolase (periplasm) (EC 3.6.1.45), no gene assigned.
- 24 UDP-N-acetylglucosamine + Palmitoyllipoteichoic acid (n=24), linked, unsubstituted <-> 24 UDP + Palmitoyllipoteichoic acid (n=24), linked, N-acetyl-D-glucosamine in the cytosol. palmitoyl-lipoteichoic acid synthesis (n=24), linked, N-acetylglucosamine substituted (EC 2.7.8.-), encoded by PBKEAC_06400 or PBKEAC_06495.
- 24 UDP-N-acetylglucosamine + Anteisopentadecanoyllipoteichoic acid (n=24), linked, unsubstituted <-> 24 UDP + Anteisopentadecanoyllipoteichoic acid (n=24), linked, N-acetyl-D-glucosamine in the cytosol. anteisopentadecanoyl-lipoteichoic acid synthesis (n=24), linked, N-acetylglucosamine substituted (EC 2.7.8.-), encoded by PBKEAC_06400 or PBKEAC_06495.
- 24 UDP-N-acetylglucosamine + Isopentadecanoyllipoteichoic acid (n=24), linked, unsubstituted <-> 24 UDP + Isopentadecanoyllipoteichoic acid (n=24), linked, N-acetyl-D-glucosamine in the cytosol. isopentadecanoyl-lipoteichoic acid synthesis (n=24), linked, N-acetylglucosamine substituted (EC 2.7.8.-), encoded by PBKEAC_06400 or PBKEAC_06495.
- 24 UDP-N-acetylglucosamine + Stearoyllipoteichoic acid (n=24), linked, unsubstituted <-> 24 UDP + Stearoyllipoteichoic acid (n=24), linked, N-acetyl-D-glucosamine in the cytosol. stearoyl-lipoteichoic acid synthesis (n=24), linked, N-acetylglucosamine substituted (EC 2.7.8.-), encoded by PBKEAC_06400 or PBKEAC_06495.
- 24 UDP-N-acetylglucosamine + Isohexadecanoyllipoteichoic acid (n=24), linked, unsubstituted <-> 24 UDP + Isohexadecanoyllipoteichoic acid (n=24), linked, N-acetyl-D-glucosamine in the cytosol. isohexadecanoyl-lipoteichoic acid synthesis (n=24), linked, N-acetylglucosamine substituted (EC 2.7.8.-), encoded by PBKEAC_06400 or PBKEAC_06495.
- 24 UDP-N-acetylglucosamine + Myristoyllipoteichoic acid (n=24), linked, unsubstituted <-> 24 UDP + Myristoyllipoteichoic acid (n=24), linked, N-acetyl-D-glucosamine in the cytosol. myristoyl-lipoteichoic acid synthesis (n=24), linked, N-acetylglucosamine substituted (EC 2.7.8.-), encoded by PBKEAC_06400 or PBKEAC_06495.
- 24 UDP-N-acetylglucosamine + Isotetradecanoyllipoteichoic acid (n=24), linked, unsubstituted <-> 24 UDP + Isotetradecanoyllipoteichoic acid (n=24), linked, N-acetyl-D-glucosamine in the cytosol. isotetradecanoyl-lipoteichoic acid synthesis (n=24), linked, N-acetylglucosamine substituted (EC 2.7.8.-), encoded by PBKEAC_06400 or PBKEAC_06495.
- NADH + H+ + 2-(sulfomethyl)thiazolidine-4-carboxylic acid -> NAD + sulfoethylcysteine in the cytosol. sulfoethylcysteine synthase, no gene assigned.
- NADPH + CO2 + Succinyl-CoA -> NADP + CoA + 2-Oxoglutarate in the cytosol. 2-Oxoglutarate:NADP+ 2-oxidoreductase (CoA-succinylating) (EC 1.2.1.52), no gene assigned.
- Acetyl-CoA + 2-Oxoglutarate -> trans-homoaconitate + CoA + H+ in the cytosol. alpha-ketoglutarate:CoA ligase (EC 4.1.3.-), no gene assigned.
- H2O + trans-homoaconitate -> S-homocitrate in the cytosol. trans-homoaconitate hydrolase, no gene assigned.
- S-homocitrate -> H2O + cis-Homoaconitate in the cytosol. (S)-homocitrate dehydratase, no gene assigned.
- cis-Homoaconitate + H2O -> threo-isohomocitrate in the cytosol. cis-homoaconitate hydrolase, no gene assigned.
- threo-isohomocitrate + NAD -> 2-oxohexanedioic acid + NADH + CO2 in the cytosol. threo-isohomocitrate dehydrogenase, no gene assigned.
- H2O + Acetyl-CoA + 2-oxohexanedioic acid -> (R)-(homo)2citrate + CoA + H+ in the cytosol. alpha-ketoadipate:CoA ligase, no gene assigned.
- H2O + 2 NADP + p-hydroxyphenylpyruvate + 4--1-D-Ribitylamino-5-aminouracil -> 7,8-didemethyl-8-hydroxy-5-deazariboflavin + 2 NADPH + NH3 + 2 H+ + Oxalate in the cytosol. 7,8-didemethyl-8-hydroxy-5-deazariboflavin synthetase, no gene assigned.
- NAD + (-)threo-iso(homo)3citrate -> 2-oxooctanedioic acid + NADH + CO2 in the cytosol. threo-iso(homo)3citrate dehydrogenase, no gene assigned.
- H+ + 2-oxooctanedioic acid -> CO2 + 7-oxoheptanoic acid in the cytosol. alpha-ketosubmerate decarboxylase, no gene assigned.
- GTP + L-Lactate -> GDP + H+ + 2-phospho-L-lactate in the cytosol. 2-phospho-L-lactate synthase, no gene assigned.
- 2-phospho-L-lactate + GTP -> lactyl-(2)-diphospho-(5')-guanosine + PPi in the cytosol. LPPG synthetase, no gene assigned.
- H2S2O3 + O-Acetyl-L-serine + trdrd -> Acetate + H+ + Sulfite + L-Cysteine + trdox in the cytosol. O3-acetyl-L-serine:thiosulfate 2-amino-2-carboxyethyltransferase (reducing, L-cysteine-forming) (EC 2.5.1.47, 2.5.1.49), encoded by PBKEAC_04300.
- H2O + trdox + Peptide-L-methionine <-> trdrd + Peptide-L-methionine (R)-S-oxide in the cytosol. peptide-methionine:thioredoxin-disulfide S-oxidoreductase (EC 1.8.4.12), encoded by PBKEAC_14855.
- H2O2 + trdrd -> 2 H2O + trdox in the cytosol. hydrogen peroxide reductase (thioredoxin) (EC 1.11.1.-), encoded by PBKEAC_00035.
- NADH + H+ + Menaquinone 8 -> NAD + Menaquinol 8 in the cytosol. NADH dehydrogenase (menaquinone-8 & 0 protons) (EC 1.6.5.3), encoded by PBKEAC_06100 or PBKEAC_06115.
- Fumarate + Menaquinol 8 <-> Succinate + Menaquinone 8 in the cytosol. fumarate reductase (EC 1.3.99.1), encoded by PBKEAC_04250 and PBKEAC_04245.
- Fumarate + 2-Demethylmenaquinol 8 <-> Succinate + 2-Demethylmenaquinone 8 in the cytosol. fumarate reductase (EC 1.3.99.1), encoded by PBKEAC_04250 and PBKEAC_04245.
- NADH + H+ + 2-Demethylmenaquinone 8 -> NAD + 2-Demethylmenaquinol 8 in the cytosol. quinone reductase (EC 1.6.5.2, 1.6.5.3), encoded by PBKEAC_06100 or PBKEAC_06115.
- S-Dihydroorotate + Menaquinone 8 -> Orotate + Menaquinol 8 in the cytosol. dihydroorotic acid (menaquinone-8) (EC 1.3.3.1), encoded by PBKEAC_04705 or PBKEAC_03730.